A KEGG organism pathway
Organism: Yersinia pseudotuberculosis IP 32953 (serotype 1) (Prokaryotes > Bacteria > Enterobacteria > Yersinia)
Projected from a reference pathway through KEGG orthologs, so not all of it need apply to this organism.

Reaction sequence 1 (genes listed for only part of it):
1) Palmitoyl-CoA => trans-Hexadec-2-enoyl-CoA. Palmitoyl-CoA + FAD <=> trans-Hexadec-2-enoyl-CoA + FADH2 (R01279, EC 1.3.99.-). Catalysed by acyl-CoA dehydrogenase: BZ17_1663.
2) trans-Hexadec-2-enoyl-CoA <=> (S)-3-Hydroxyhexadecanoyl-CoA. (S)-3-Hydroxyhexadecanoyl-CoA <=> trans-Hexadec-2-enoyl-CoA + H2O (R04738, EC 4.2.1.17). Catalysed by 3-hydroxyacyl-CoA dehydrogenase / enoyl-CoA hydratase / 3-hydroxybutyryl-CoA epimerase: fadJ (BZ17_4003); 3-hydroxyacyl-CoA dehydrogenase / enoyl-CoA hydratase / 3-hydroxybutyryl-CoA epimerase / enoyl-CoA isomerase: fadB (BZ17_2316).
3) (S)-3-Hydroxyhexadecanoyl-CoA <=> 3-Oxopalmitoyl-CoA. (S)-3-Hydroxyhexadecanoyl-CoA + NAD+ <=> 3-Oxopalmitoyl-CoA + NADH + H+ (R04737, EC 1.1.1.35). Catalysed by 3-hydroxyacyl-CoA dehydrogenase / enoyl-CoA hydratase / 3-hydroxybutyryl-CoA epimerase: fadJ; 3-hydroxyacyl-CoA dehydrogenase / enoyl-CoA hydratase / 3-hydroxybutyryl-CoA epimerase / enoyl-CoA isomerase: fadB.
4) 3-Oxopalmitoyl-CoA <=> Tetradecanoyl-CoA + Acetyl-CoA. Tetradecanoyl-CoA + Acetyl-CoA <=> CoA + 3-Oxopalmitoyl-CoA (R03991, EC 2.3.1.16). Catalysed by acetyl-CoA acyltransferase: fadA (BZ17_2317), fadI (BZ17_4002).
5) Tetradecanoyl-CoA => trans-Tetradec-2-enoyl-CoA. Tetradecanoyl-CoA + FAD <=> trans-Tetradec-2-enoyl-CoA + FADH2 (R03990, EC 1.3.99.-). Catalysed by acyl-CoA dehydrogenase: BZ17_1663.
6) trans-Tetradec-2-enoyl-CoA <=> (S)-3-Hydroxytetradecanoyl-CoA. (S)-3-Hydroxytetradecanoyl-CoA <=> trans-Tetradec-2-enoyl-CoA + H2O (R04740, EC 4.2.1.17). Catalysed by 3-hydroxyacyl-CoA dehydrogenase / enoyl-CoA hydratase / 3-hydroxybutyryl-CoA epimerase: fadJ; 3-hydroxyacyl-CoA dehydrogenase / enoyl-CoA hydratase / 3-hydroxybutyryl-CoA epimerase / enoyl-CoA isomerase: fadB.
7) (S)-3-Hydroxytetradecanoyl-CoA <=> 3-Oxotetradecanoyl-CoA. (S)-3-Hydroxytetradecanoyl-CoA + NAD+ <=> 3-Oxotetradecanoyl-CoA + NADH (R04739, EC 1.1.1.35). Catalysed by 3-hydroxyacyl-CoA dehydrogenase / enoyl-CoA hydratase / 3-hydroxybutyryl-CoA epimerase: fadJ; 3-hydroxyacyl-CoA dehydrogenase / enoyl-CoA hydratase / 3-hydroxybutyryl-CoA epimerase / enoyl-CoA isomerase: fadB.
8) 3-Oxotetradecanoyl-CoA <=> Lauroyl-CoA + Acetyl-CoA. Lauroyl-CoA + Acetyl-CoA <=> CoA + 3-Oxotetradecanoyl-CoA (R03858, EC 2.3.1.16). Catalysed by acetyl-CoA acyltransferase: fadA, fadI.
9) Lauroyl-CoA => 2-trans-Dodecenoyl-CoA. Lauroyl-CoA + FAD <=> 2-trans-Dodecenoyl-CoA + FADH2 (R03857, EC 1.3.99.-). Catalysed by acyl-CoA dehydrogenase: BZ17_1663.
10) 2-trans-Dodecenoyl-CoA <=> (S)-3-Hydroxydodecanoyl-CoA. (S)-3-Hydroxydodecanoyl-CoA <=> 2-trans-Dodecenoyl-CoA + H2O (R04170, EC 4.2.1.17). Catalysed by 3-hydroxyacyl-CoA dehydrogenase / enoyl-CoA hydratase / 3-hydroxybutyryl-CoA epimerase: fadJ; 3-hydroxyacyl-CoA dehydrogenase / enoyl-CoA hydratase / 3-hydroxybutyryl-CoA epimerase / enoyl-CoA isomerase: fadB.
11) (S)-3-Hydroxydodecanoyl-CoA <=> 3-Oxododecanoyl-CoA. (S)-3-Hydroxydodecanoyl-CoA + NAD+ <=> 3-Oxododecanoyl-CoA + NADH + H+ (R04741, EC 1.1.1.35). Catalysed by 3-hydroxyacyl-CoA dehydrogenase / enoyl-CoA hydratase / 3-hydroxybutyryl-CoA epimerase: fadJ; 3-hydroxyacyl-CoA dehydrogenase / enoyl-CoA hydratase / 3-hydroxybutyryl-CoA epimerase / enoyl-CoA isomerase: fadB.
12) 3-Oxododecanoyl-CoA <=> Decanoyl-CoA + Acetyl-CoA. Decanoyl-CoA + Acetyl-CoA <=> CoA + 3-Oxododecanoyl-CoA (R04742, EC 2.3.1.16). Catalysed by acetyl-CoA acyltransferase: fadA, fadI.
13) Decanoyl-CoA => trans-Dec-2-enoyl-CoA. Decanoyl-CoA + FAD <=> trans-Dec-2-enoyl-CoA + FADH2 (R04754, EC 1.3.99.-). Catalysed by acyl-CoA dehydrogenase: BZ17_1663.
14) trans-Dec-2-enoyl-CoA <=> (S)-Hydroxydecanoyl-CoA. (S)-Hydroxydecanoyl-CoA <=> trans-Dec-2-enoyl-CoA + H2O (R04744, EC 4.2.1.17). Catalysed by 3-hydroxyacyl-CoA dehydrogenase / enoyl-CoA hydratase / 3-hydroxybutyryl-CoA epimerase: fadJ; 3-hydroxyacyl-CoA dehydrogenase / enoyl-CoA hydratase / 3-hydroxybutyryl-CoA epimerase / enoyl-CoA isomerase: fadB.
15) (S)-Hydroxydecanoyl-CoA <=> 3-Oxodecanoyl-CoA. Reaction R04743. No gene is listed for this step.
16) 3-Oxodecanoyl-CoA <=> Octanoyl-CoA + Acetyl-CoA. Octanoyl-CoA + Acetyl-CoA <=> CoA + 3-Oxodecanoyl-CoA (R03778, EC 2.3.1.16). Catalysed by acetyl-CoA acyltransferase: fadA, fadI.
17) Octanoyl-CoA => trans-Oct-2-enoyl-CoA. Octanoyl-CoA + FAD <=> trans-Oct-2-enoyl-CoA + FADH2 (R03777, EC 1.3.99.-). Catalysed by acyl-CoA dehydrogenase: BZ17_1663.
18) trans-Oct-2-enoyl-CoA <=> (S)-3-Hydroxyoctanoyl-CoA. (S)-3-Hydroxyoctanoyl-CoA <=> trans-Oct-2-enoyl-CoA + H2O (R04746, EC 4.2.1.17). Catalysed by 3-hydroxyacyl-CoA dehydrogenase / enoyl-CoA hydratase / 3-hydroxybutyryl-CoA epimerase: fadJ; 3-hydroxyacyl-CoA dehydrogenase / enoyl-CoA hydratase / 3-hydroxybutyryl-CoA epimerase / enoyl-CoA isomerase: fadB.
19) (S)-3-Hydroxyoctanoyl-CoA <=> 3-Oxooctanoyl-CoA. (S)-3-Hydroxyoctanoyl-CoA + NAD+ <=> 3-Oxooctanoyl-CoA + NADH + H+ (R04745, EC 1.1.1.35). Catalysed by 3-hydroxyacyl-CoA dehydrogenase / enoyl-CoA hydratase / 3-hydroxybutyryl-CoA epimerase: fadJ; 3-hydroxyacyl-CoA dehydrogenase / enoyl-CoA hydratase / 3-hydroxybutyryl-CoA epimerase / enoyl-CoA isomerase: fadB.
20) 3-Oxooctanoyl-CoA <=> Hexanoyl-CoA + Acetyl-CoA. Hexanoyl-CoA + Acetyl-CoA <=> CoA + 3-Oxooctanoyl-CoA (R04747, EC 2.3.1.16). Catalysed by acetyl-CoA acyltransferase: fadA, fadI.
21) Hexanoyl-CoA => trans-Hex-2-enoyl-CoA. Hexanoyl-CoA + FAD <=> trans-Hex-2-enoyl-CoA + FADH2 (R04751, EC 1.3.99.-). Catalysed by acyl-CoA dehydrogenase: BZ17_1663.
22) trans-Hex-2-enoyl-CoA <=> (S)-Hydroxyhexanoyl-CoA. (S)-Hydroxyhexanoyl-CoA <=> trans-Hex-2-enoyl-CoA + H2O (R04749, EC 4.2.1.17). Catalysed by 3-hydroxyacyl-CoA dehydrogenase / enoyl-CoA hydratase / 3-hydroxybutyryl-CoA epimerase: fadJ; 3-hydroxyacyl-CoA dehydrogenase / enoyl-CoA hydratase / 3-hydroxybutyryl-CoA epimerase / enoyl-CoA isomerase: fadB.
23) (S)-Hydroxyhexanoyl-CoA <=> 3-Oxohexanoyl-CoA. (S)-Hydroxyhexanoyl-CoA + NAD+ <=> 3-Oxohexanoyl-CoA + NADH + H+ (R04748, EC 1.1.1.35). Catalysed by 3-hydroxyacyl-CoA dehydrogenase / enoyl-CoA hydratase / 3-hydroxybutyryl-CoA epimerase: fadJ; 3-hydroxyacyl-CoA dehydrogenase / enoyl-CoA hydratase / 3-hydroxybutyryl-CoA epimerase / enoyl-CoA isomerase: fadB.
24) 3-Oxohexanoyl-CoA <=> Butanoyl-CoA + Acetyl-CoA. Acetyl-CoA + Butanoyl-CoA <=> CoA + 3-Oxohexanoyl-CoA (R01177, EC 2.3.1.16). Catalysed by acetyl-CoA acyltransferase: fadA, fadI.
25) Butanoyl-CoA => Crotonoyl-CoA. Butanoyl-CoA + FAD <=> FADH2 + Crotonoyl-CoA (R01175, EC 1.3.99.-). Catalysed by acyl-CoA dehydrogenase: BZ17_1663.
26) Crotonoyl-CoA <=> (S)-3-Hydroxybutanoyl-CoA. (S)-3-Hydroxybutanoyl-CoA <=> Crotonoyl-CoA + H2O (R03026, EC 4.2.1.17). Catalysed by 3-hydroxyacyl-CoA dehydrogenase / enoyl-CoA hydratase / 3-hydroxybutyryl-CoA epimerase: fadJ; 3-hydroxyacyl-CoA dehydrogenase / enoyl-CoA hydratase / 3-hydroxybutyryl-CoA epimerase / enoyl-CoA isomerase: fadB.
27) (S)-3-Hydroxybutanoyl-CoA <=> Acetoacetyl-CoA. (S)-3-Hydroxybutanoyl-CoA + NAD+ <=> Acetoacetyl-CoA + NADH + H+ (R01975, EC 1.1.1.35). Catalysed by 3-hydroxyacyl-CoA dehydrogenase / enoyl-CoA hydratase / 3-hydroxybutyryl-CoA epimerase: fadJ; 3-hydroxyacyl-CoA dehydrogenase / enoyl-CoA hydratase / 3-hydroxybutyryl-CoA epimerase / enoyl-CoA isomerase: fadB.
28) Acetoacetyl-CoA <=> Acetyl-CoA. 2 Acetyl-CoA <=> CoA + Acetoacetyl-CoA (R00238, EC 2.3.1.16). Catalysed by acetyl-CoA acyltransferase: fadA, fadI.

Further reactions:
* Hexadecanoic acid <=> Palmitoyl-CoA. ATP + Hexadecanoic acid + CoA <=> AMP + Palmitoyl-CoA + Diphosphate (R01280, EC 6.2.1.3). Catalysed by long-chain-fatty-acid---CoA ligase: BZ17_1881, BZ17_407.
* (S)-3-Hydroxybutanoyl-CoA <=> (R)-3-Hydroxybutanoyl-CoA (R03276, EC 5.1.2.3). Catalysed by 3-hydroxyacyl-CoA dehydrogenase / enoyl-CoA hydratase / 3-hydroxybutyryl-CoA epimerase: fadJ; 3-hydroxyacyl-CoA dehydrogenase / enoyl-CoA hydratase / 3-hydroxybutyryl-CoA epimerase / enoyl-CoA isomerase: fadB.
* Acyl-carrier protein + Long-chain fatty acid <=> Long-chain acyl-[acyl-carrier protein]. ATP + Long-chain fatty acid + Acyl-carrier protein <=> AMP + Diphosphate + Long-chain acyl-[acyl-carrier protein] (R01406, EC 6.2.1.20). Catalysed by acyl-[acyl-carrier-protein]-phospholipid O-acyltransferase / long-chain-fatty-acid--[acyl-carrier-protein] ligase: BZ17_3575.
* cis,cis-3,6-Dodecadienoyl-CoA <=> trans,cis-Lauro-2,6-dienoyl-CoA (R04756, EC 5.3.3.8). Catalysed by 3-hydroxyacyl-CoA dehydrogenase / enoyl-CoA hydratase / 3-hydroxybutyryl-CoA epimerase / enoyl-CoA isomerase: fadB.
* Primary alcohol <=> Aldehyde. Primary alcohol + NAD+ <=> Aldehyde + NADH + H+ (R00623, EC 1.1.1.1). Catalysed by S-(hydroxymethyl)glutathione dehydrogenase / alcohol dehydrogenase: BZ17_998; acetaldehyde dehydrogenase / alcohol dehydrogenase: adhE (BZ17_359); alcohol dehydrogenase: fucO (BZ17_2188).

Name of this pathway: Fatty acid degradation - Yersinia pseudotuberculosis IP 32953 (serotype 1)
KEGG pathway ypo00071
Class: Metabolism > Lipid metabolism

Modules complete in this genome:
* beta-Oxidation, acyl-CoA synthesis (M00086)
* beta-Oxidation (M00087)
